AGORA2 Kocuria rhizophila DC2201: Urea cycle
Organism: Kocuria rhizophila DC2201
6 reactions and 6 genes.
Reactions are grouped by the subsystem they have in other AGORA2 strains.

reaction | equation | compartment | EC | gene rule | PMID
N-acetylglutamate synthase | Acetyl-CoA + L-glutamate → N-acetyl-L-glutamate(2-) + CoA + H+ | cytoplasm | 2.3.1.1 | 378753.5.1551_19_1.peg or 378753.5.1551_19_1.peg | -
Acetylornithine deacetylase, reversible | N(2)-acetyl-L-ornithine + H2O ⇌ Acetate + Ornithine | cytoplasm | 3.5.1.14, 3.5.1.16 | 378753.5.1549.peg or 378753.5.1959.peg | -
ornithine carbamoyltransferase | Carbamoyl phosphate + Ornithine ⇌ L-citrulline + H+ + phosphate | cytoplasm | 2.1.3.3 | 378753.5.1548_21.peg | -
Ornithine Decarboxylase | H+ + Ornithine → CO2 + Putrescine | cytoplasm | 4.1.1.17 | g.1142.peg.2195 | -
N-acetyl-g-glutamyl-phosphate reductase | 2-acetamido-5-oxopentanoate + NADP+ + phosphate ⇌ N-acetyl-L-gamma-glutamyl phosphate(3-) + H+ + NADPH | cytoplasm | 1.2.1.38 | 378753.5.1550_5.peg | -
L-Glutamate 5-Semialdehyde Dehydratase (Spontaneous) | L-Glutamate 5-semialdehyde → 1-Pyrroline-5-carboxylate + H2O + H+ | cytoplasm | - | - | -

Genes: 378753.5.1551_19_1.peg, 378753.5.1549.peg, 378753.5.1959.peg, 378753.5.1550_5.peg, 378753.5.1548_21.peg, g.1142.peg.2195